Glycine, serine and threonine metabolism in an organism or community that the file does not name
Subsystem of Fluoroquinolone-degrading microbial community (Dengtongchu/Community_gsmm), a genome-scale metabolic model of an organism or community that the file does not name. It holds 69 reactions and 80 genes.
The model file names no subsystems; reactions are grouped by the subsystem or pathway that their identifiers have in BiGG, VMH, KEGG or MetaCyc, so a group may be only a fragment of its pathway.

1. Aminoacetone:oxygen oxidoreductase(deaminating)(flavin-containing) (AACTOOR_Nitrospira_sp__isolate_NOB03), EC 1.4.3.21, 1.4.3.4, 1.4.3.6
   Aminoacetone + H2O + O2 → Hydrogen peroxide + Methylglyoxal + Ammonium  (cytosol)
   Genes: G_MEX5220032_1 [MEX5220032_1_Nitrospira_sp__isolate_NOB03]

2. Aminopropanol dehydrogenase reversible (APPLDHr_Nitrospira_sp__isolate_NOB03), EC 1.1.1.75, 2.3.1.37
   Aminoacetone + H+ + NADH ⇌ 1-Aminopropan-2-ol + NAD+  (cytosol)

3. Aspartate kinase (ASPK_Nitrospira_sp__isolate_NOB03), EC 2.7.2.4
   L-Aspartate + ATP ⇌ 4-Phospho-L-aspartate + ADP  (cytosol)
   Genes: G_MEX5217805_1 [MEX5217805_1_Nitrospira_sp__isolate_NOB03] or G_MEX5219226_1 [MEX5219226_1_Nitrospira_sp__isolate_NOB03]

4. Aspartate-semialdehyde dehydrogenase (ASAD_Nitrospira_sp__isolate_NOB03), EC 1.2.1.11
   L-Aspartate 4-semialdehyde + NADP+ + Phosphate ⇌ 4-Phospho-L-aspartate + H+ + NADPH  (cytosol)
   Genes: G_MEX5217067_1 [MEX5217067_1_Nitrospira_sp__isolate_NOB03]

5. Betaine-aldehyde dehydrogenase (BETALDHx_Nitrospira_sp__isolate_NOB03), EC 1.2.1.8
   Betaine aldehyde + H2O + NAD+ → Glycine betaine + 2 H+ + NADH  (cytosol)
   Genes: G_MEX5217850_1 [MEX5217850_1_Nitrospira_sp__isolate_NOB03]

6. Glycine transaminase (GLYTA_Nitrospira_sp__isolate_NOB03), EC 2.6.1.4, 2.6.1.44
   L-Glutamate + Glyoxylate → 2-Oxoglutarate + Glycine  (cytosol)
   Genes: G_MEX5219313_1 [MEX5219313_1_Nitrospira_sp__isolate_NOB03]

7. Glycine-cleavage complex (GCCa_Nitrospira_sp__isolate_NOB03), EC 1.4.4.2
   Glycine + H+ + Lipoylprotein S2X → S Aminomethyldihydrolipoylprotein CH6NS2X + CO2  (cytosol)
   Genes: G_MEX5216915_1 [MEX5216915_1_Nitrospira_sp__isolate_NOB03] or G_MEX5218233_1 [MEX5218233_1_Nitrospira_sp__isolate_NOB03]

8. Glycine cleavage complex (GCCb_Nitrospira_sp__isolate_NOB03), EC 2.1.2.10
   S Aminomethyldihydrolipoylprotein CH6NS2X + 5,6,7,8-Tetrahydrofolate → Dihydrolipolprotein H2S2X + 5,10-Methylenetetrahydrofolate + Ammonium  (cytosol)
   Genes: G_MEX5218233_1 [MEX5218233_1_Nitrospira_sp__isolate_NOB03]

9. Glycine-cleavage complex (GCCc_Nitrospira_sp__isolate_NOB03), EC 1.8.1.4
   Dihydrolipolprotein H2S2X + NAD+ → H+ + Lipoylprotein S2X + NADH  (cytosol)
   Genes: G_MEX5216915_1 [MEX5216915_1_Nitrospira_sp__isolate_NOB03]

10. Glycine hydroxymethyltransferase, reversible (GHMT2r_Nitrospira_sp__isolate_NOB03), EC 2.1.2.1
   L-Serine + 5,6,7,8-Tetrahydrofolate ⇌ Glycine + H2O + 5,10-Methylenetetrahydrofolate  (cytosol)
   Genes: G_MEX5218345_1 [MEX5218345_1_Nitrospira_sp__isolate_NOB03]

11. Glycine C-acetyltransferase (GLYAT_Nitrospira_sp__isolate_NOB03), EC 2.3.1.29, 2.3.1.37
   Acetyl-CoA + Glycine ⇌ L-2-Amino-3-oxobutanoate + CoA  (cytosol)
   Genes: G_MEX5217737_1 [MEX5217737_1_Nitrospira_sp__isolate_NOB03] or G_MEX5219310_1 [MEX5219310_1_Nitrospira_sp__isolate_NOB03]

12. Serine-glyoxilate aminotransferase (SPT_syn_Nitrospira_sp__isolate_NOB03), EC 2.6.1.45
   Glyoxylate + L-Serine ⇌ Glycine + Hydroxypyruvate  (cytosol)
   Genes: G_MEX5219313_1 [MEX5219313_1_Nitrospira_sp__isolate_NOB03]

13. Hydroxypyruvate reductase (NADH) (HPYRRx_Nitrospira_sp__isolate_NOB03), EC 1.1.1.26, 1.1.1.29, 1.1.1.81
   H+ + Hydroxypyruvate + NADH → (R)-Glycerate + NAD+  (cytosol)
   Genes: G_MEX5218574_1 [MEX5218574_1_Nitrospira_sp__isolate_NOB03] or G_MEX5219314_1 [MEX5219314_1_Nitrospira_sp__isolate_NOB03]

14. Hydroxypyruvate reductase (NADPH) (HPYRRy_Nitrospira_sp__isolate_NOB03), EC 1.1.1.79, 1.1.1.81
   H+ + Hydroxypyruvate + NADPH → (R)-Glycerate + NADP+  (cytosol)
   Genes: G_MEX5217981_1 [MEX5217981_1_Nitrospira_sp__isolate_NOB03] or G_MEX5218574_1 [MEX5218574_1_Nitrospira_sp__isolate_NOB03] or G_MEX5219314_1 [MEX5219314_1_Nitrospira_sp__isolate_NOB03]

15. Homoserine dehydrogenase (NADPH) (HSDy_Nitrospira_sp__isolate_NOB03), EC 1.1.1.3
   L-Homoserine + NADP+ ⇌ L-Aspartate 4-semialdehyde + H+ + NADPH  (cytosol)
   Genes: G_MEX5217802_1 [MEX5217802_1_Nitrospira_sp__isolate_NOB03] or G_MEX5219226_1 [MEX5219226_1_Nitrospira_sp__isolate_NOB03]

16. Phosphoglycerate dehydrogenase (PGCD_Nitrospira_sp__isolate_NOB03), EC 1.1.1.95
   3-Phospho-D-glycerate + NAD+ → 3-Phosphohydroxypyruvate + H+ + NADH  (cytosol)
   Genes: G_MEX5219314_1 [MEX5219314_1_Nitrospira_sp__isolate_NOB03]

17. Phosphoserine phosphatase (L-serine) (PSP_L_Nitrospira_sp__isolate_NOB03), EC 3.1.3.3
   H2O + O-Phospho-L-serine → Phosphate + L-Serine  (cytosol)
   Genes: G_MEX5217617_1 [MEX5217617_1_Nitrospira_sp__isolate_NOB03] or G_MEX5217843_1 [MEX5217843_1_Nitrospira_sp__isolate_NOB03] or (G_MEX5218305_1 [MEX5218305_1_Nitrospira_sp__isolate_NOB03] and G_MEX5219160_1 [MEX5219160_1_Nitrospira_sp__isolate_NOB03])

18. L-serine deaminase (SERD_L_Nitrospira_sp__isolate_NOB03), EC 4.3.1.15, 4.3.1.17, 4.3.1.19
   L-Serine → Ammonium + Pyruvate  (cytosol)
   Genes: G_MEX5217874_1 [MEX5217874_1_Nitrospira_sp__isolate_NOB03]

19. Serine-pyruvate aminotransferase (SPTc_Nitrospira_sp__isolate_NOB03), EC 2.6.1.51
   Pyruvate + L-Serine → L-Alanine + Hydroxypyruvate  (cytosol)
   Genes: G_MEX5219313_1 [MEX5219313_1_Nitrospira_sp__isolate_NOB03]

20. Tryptophan synthase (indoleglycerol phosphate) (TRPS1_Nitrospira_sp__isolate_NOB03), EC 4.2.1.20
   C'-(3-Indolyl)-glycerol 3-phosphate + L-Serine → Glyceraldehyde 3-phosphate + H2O + L-Tryptophan  (cytosol)
   Genes: G_MEX5218490_1 [MEX5218490_1_Nitrospira_sp__isolate_NOB03] or G_MEX5218491_1 [MEX5218491_1_Nitrospira_sp__isolate_NOB03] or (G_MEX5218490_1 [MEX5218490_1_Nitrospira_sp__isolate_NOB03] and G_MEX5218491_1 [MEX5218491_1_Nitrospira_sp__isolate_NOB03])

21. Threonine synthase (THRS_Nitrospira_sp__isolate_NOB03), EC 4.2.3.1
   H2O + O-Phospho-L-homoserine → Phosphate + L-Threonine  (cytosol)
   Genes: G_MEX5217803_1 [MEX5217803_1_Nitrospira_sp__isolate_NOB03] or G_MEX5219748_1 [MEX5219748_1_Nitrospira_sp__isolate_NOB03]

22. Threonine aldolase (THRA_Nitrospira_sp__isolate_NOB03), EC 4.1.2.48, 4.1.2.5
   L-Threonine → Acetaldehyde + Glycine  (cytosol)
   Genes: G_MEX5216436_1 [MEX5216436_1_Nitrospira_sp__isolate_NOB03] or G_MEX5218345_1 [MEX5218345_1_Nitrospira_sp__isolate_NOB03]

23. L-threonine dehydrogenase (THRD_Nitrospira_sp__isolate_NOB03), EC 1.1.1.103
   NAD+ + L-Threonine → L-2-Amino-3-oxobutanoate + H+ + NADH  (cytosol)
   Genes: G_MEX5217738_1 [MEX5217738_1_Nitrospira_sp__isolate_NOB03] or G_MEX5219564_1 [MEX5219564_1_Nitrospira_sp__isolate_NOB03]

24. L-threonine deaminase (THRD_L_Nitrospira_sp__isolate_NOB03), EC 4.3.1.19
   L-Threonine → 2-Oxobutanoate + Ammonium  (cytosol)
   Genes: G_MEX5217874_1 [MEX5217874_1_Nitrospira_sp__isolate_NOB03]

25. Aspartate kinase (ASPK_Nitrospiraceae_bacterium_isolate_NOB01), EC 2.7.2.4
   L-Aspartate + ATP ⇌ 4-Phospho-L-aspartate + ADP  (cytosol)
   Genes: G_MEX5213802_1 [MEX5213802_1_Nitrospiraceae_bacterium_isolate_NOB01]

26. Aspartate-semialdehyde dehydrogenase (ASAD_Nitrospiraceae_bacterium_isolate_NOB01), EC 1.2.1.11
   L-Aspartate 4-semialdehyde + NADP+ + Phosphate ⇌ 4-Phospho-L-aspartate + H+ + NADPH  (cytosol)
   Genes: G_MEX5213098_1 [MEX5213098_1_Nitrospiraceae_bacterium_isolate_NOB01]

27. Choline dehydrogenase (CHOLD_Nitrospiraceae_bacterium_isolate_NOB01), EC 1.1.1.1
   Choline + NAD+ → Betaine aldehyde + H+ + NADH  (cytosol)
   Genes: G_MEX5212968_1 [MEX5212968_1_Nitrospiraceae_bacterium_isolate_NOB01]

28. Betaine-aldehyde dehydrogenase (BETALDHx_Nitrospiraceae_bacterium_isolate_NOB01), EC 1.2.1.8
   Betaine aldehyde + H2O + NAD+ → Glycine betaine + 2 H+ + NADH  (cytosol)
   Genes: G_MEX5215978_1 [MEX5215978_1_Nitrospiraceae_bacterium_isolate_NOB01]

29. Hydroxypyruvate reductase (NADH) (HPYRRx_Nitrospiraceae_bacterium_isolate_NOB01), EC 1.1.1.26, 1.1.1.29, 1.1.1.81
   H+ + Hydroxypyruvate + NADH → (R)-Glycerate + NAD+  (cytosol)
   Genes: G_MEX5213530_1 [MEX5213530_1_Nitrospiraceae_bacterium_isolate_NOB01]

30. Hydroxypyruvate reductase (NADPH) (HPYRRy_Nitrospiraceae_bacterium_isolate_NOB01), EC 1.1.1.79, 1.1.1.81
   H+ + Hydroxypyruvate + NADPH → (R)-Glycerate + NADP+  (cytosol)
   Genes: G_MEX5213530_1 [MEX5213530_1_Nitrospiraceae_bacterium_isolate_NOB01]

31. Homoserine dehydrogenase (NADPH) (HSDy_Nitrospiraceae_bacterium_isolate_NOB01), EC 1.1.1.3
   L-Homoserine + NADP+ ⇌ L-Aspartate 4-semialdehyde + H+ + NADPH  (cytosol)
   Genes: G_MEX5213805_1 [MEX5213805_1_Nitrospiraceae_bacterium_isolate_NOB01]

32. Phosphoserine phosphatase (L-serine) (PSP_L_Nitrospiraceae_bacterium_isolate_NOB01), EC 3.1.3.3
   H2O + O-Phospho-L-serine → Phosphate + L-Serine  (cytosol)
   Genes: G_MEX5213782_1 [MEX5213782_1_Nitrospiraceae_bacterium_isolate_NOB01] or G_MEX5215694_1 [MEX5215694_1_Nitrospiraceae_bacterium_isolate_NOB01] or G_MEX5215972_1 [MEX5215972_1_Nitrospiraceae_bacterium_isolate_NOB01] or (G_MEX5213782_1 [MEX5213782_1_Nitrospiraceae_bacterium_isolate_NOB01] and G_MEX5213954_1 [MEX5213954_1_Nitrospiraceae_bacterium_isolate_NOB01])

33. Cystathionine beta synthase (CYSTS_Nitrospiraceae_bacterium_isolate_NOB01), EC 4.2.1.22
   L-Homocysteine + L-Serine → L-Cystathionine + H2O  (cytosol)

34. Cystathionine g lyase (CYSTGL_Nitrospiraceae_bacterium_isolate_NOB01), EC 4.4.1.1
   L-Cystathionine + H2O → 2-Oxobutanoate + L-Cysteine + Ammonium  (cytosol)
   Genes: G_MEX5214165_1 [MEX5214165_1_Nitrospiraceae_bacterium_isolate_NOB01]

35. Glycine hydroxymethyltransferase, reversible (GHMT2r_Nitrospiraceae_bacterium_isolate_NOB01), EC 2.1.2.1
   L-Serine + 5,6,7,8-Tetrahydrofolate ⇌ Glycine + H2O + 5,10-Methylenetetrahydrofolate  (cytosol)
   Genes: G_MEX5214216_1 [MEX5214216_1_Nitrospiraceae_bacterium_isolate_NOB01]

36. Glycine-cleavage complex (GCCa_Nitrospiraceae_bacterium_isolate_NOB01), EC 1.4.4.2
   Glycine + H+ + Lipoylprotein S2X → S Aminomethyldihydrolipoylprotein CH6NS2X + CO2  (cytosol)
   Genes: G_MEX5213415_1 [MEX5213415_1_Nitrospiraceae_bacterium_isolate_NOB01] or G_MEX5213629_1 [MEX5213629_1_Nitrospiraceae_bacterium_isolate_NOB01]

37. Glycine cleavage complex (GCCb_Nitrospiraceae_bacterium_isolate_NOB01), EC 2.1.2.10
   S Aminomethyldihydrolipoylprotein CH6NS2X + 5,6,7,8-Tetrahydrofolate → Dihydrolipolprotein H2S2X + 5,10-Methylenetetrahydrofolate + Ammonium  (cytosol)
   Genes: G_MEX5213415_1 [MEX5213415_1_Nitrospiraceae_bacterium_isolate_NOB01] or G_MEX5213628_1 [MEX5213628_1_Nitrospiraceae_bacterium_isolate_NOB01]

38. Glycine-cleavage complex (GCCc_Nitrospiraceae_bacterium_isolate_NOB01), EC 1.8.1.4
   Dihydrolipolprotein H2S2X + NAD+ → H+ + Lipoylprotein S2X + NADH  (cytosol)
   Genes: G_MEX5213629_1 [MEX5213629_1_Nitrospiraceae_bacterium_isolate_NOB01] or G_MEX5215141_1 [MEX5215141_1_Nitrospiraceae_bacterium_isolate_NOB01] or G_MEX5215572_1 [MEX5215572_1_Nitrospiraceae_bacterium_isolate_NOB01] or (G_MEX5213629_1 [MEX5213629_1_Nitrospiraceae_bacterium_isolate_NOB01] and G_MEX5215572_1 [MEX5215572_1_Nitrospiraceae_bacterium_isolate_NOB01])

39. Glycine C-acetyltransferase (GLYAT_Nitrospiraceae_bacterium_isolate_NOB01), EC 2.3.1.29, 2.3.1.37
   Acetyl-CoA + Glycine ⇌ L-2-Amino-3-oxobutanoate + CoA  (cytosol)
   Genes: G_MEX5213875_1 [MEX5213875_1_Nitrospiraceae_bacterium_isolate_NOB01]

40. L-serine deaminase (SERD_L_Nitrospiraceae_bacterium_isolate_NOB01), EC 4.3.1.15, 4.3.1.17, 4.3.1.19
   L-Serine → Ammonium + Pyruvate  (cytosol)
   Genes: G_MEX5215194_1 [MEX5215194_1_Nitrospiraceae_bacterium_isolate_NOB01]

41. Tryptophan synthase (indoleglycerol phosphate) (TRPS1_Nitrospiraceae_bacterium_isolate_NOB01), EC 4.2.1.20
   C'-(3-Indolyl)-glycerol 3-phosphate + L-Serine → Glyceraldehyde 3-phosphate + H2O + L-Tryptophan  (cytosol)
   Genes: G_MEX5214133_1 [MEX5214133_1_Nitrospiraceae_bacterium_isolate_NOB01] or G_MEX5214134_1 [MEX5214134_1_Nitrospiraceae_bacterium_isolate_NOB01] or (G_MEX5214133_1 [MEX5214133_1_Nitrospiraceae_bacterium_isolate_NOB01] and G_MEX5214134_1 [MEX5214134_1_Nitrospiraceae_bacterium_isolate_NOB01])

42. Threonine synthase (THRS_Nitrospiraceae_bacterium_isolate_NOB01), EC 4.2.3.1
   H2O + O-Phospho-L-homoserine → Phosphate + L-Threonine  (cytosol)
   Genes: G_MEX5213804_1 [MEX5213804_1_Nitrospiraceae_bacterium_isolate_NOB01] or G_MEX5214633_1 [MEX5214633_1_Nitrospiraceae_bacterium_isolate_NOB01]

43. Threonine aldolase (THRA_Nitrospiraceae_bacterium_isolate_NOB01), EC 4.1.2.48, 4.1.2.5
   L-Threonine → Acetaldehyde + Glycine  (cytosol)
   Genes: G_MEX5214216_1 [MEX5214216_1_Nitrospiraceae_bacterium_isolate_NOB01] or G_MEX5214923_1 [MEX5214923_1_Nitrospiraceae_bacterium_isolate_NOB01] or G_MEX5215940_1 [MEX5215940_1_Nitrospiraceae_bacterium_isolate_NOB01]

44. L-threonine dehydrogenase (THRD_Nitrospiraceae_bacterium_isolate_NOB01), EC 1.1.1.103
   NAD+ + L-Threonine → L-2-Amino-3-oxobutanoate + H+ + NADH  (cytosol)
   Genes: G_MEX5213874_1 [MEX5213874_1_Nitrospiraceae_bacterium_isolate_NOB01]

45. Aminoacetone:oxygen oxidoreductase(deaminating)(flavin-containing) (AACTOOR_Nitrospiraceae_bacterium_isolate_NOB02), EC 1.4.3.21, 1.4.3.4, 1.4.3.6
   Aminoacetone + H2O + O2 → Hydrogen peroxide + Methylglyoxal + Ammonium  (cytosol)

46. Aminopropanol dehydrogenase reversible (APPLDHr_Nitrospiraceae_bacterium_isolate_NOB02), EC 1.1.1.75, 2.3.1.37
   Aminoacetone + H+ + NADH ⇌ 1-Aminopropan-2-ol + NAD+  (cytosol)

47. Aspartate kinase (ASPK_Nitrospiraceae_bacterium_isolate_NOB02), EC 2.7.2.4
   L-Aspartate + ATP ⇌ 4-Phospho-L-aspartate + ADP  (cytosol)
   Genes: G_MEX5279992_1 [MEX5279992_1_Nitrospiraceae_bacterium_isolate_NOB02]

48. Aspartate-semialdehyde dehydrogenase (ASAD_Nitrospiraceae_bacterium_isolate_NOB02), EC 1.2.1.11
   L-Aspartate 4-semialdehyde + NADP+ + Phosphate ⇌ 4-Phospho-L-aspartate + H+ + NADPH  (cytosol)
   Genes: G_MEX5283292_1 [MEX5283292_1_Nitrospiraceae_bacterium_isolate_NOB02]

49. Choline dehydrogenase (CHOLD_Nitrospiraceae_bacterium_isolate_NOB02), EC 1.1.1.1
   Choline + NAD+ → Betaine aldehyde + H+ + NADH  (cytosol)

50. Betaine-aldehyde dehydrogenase (BETALDHx_Nitrospiraceae_bacterium_isolate_NOB02), EC 1.2.1.8
   Betaine aldehyde + H2O + NAD+ → Glycine betaine + 2 H+ + NADH  (cytosol)
   Genes: G_MEX5283520_1 [MEX5283520_1_Nitrospiraceae_bacterium_isolate_NOB02]

51. Glycine transaminase (GLYTA_Nitrospiraceae_bacterium_isolate_NOB02), EC 2.6.1.4, 2.6.1.44
   L-Glutamate + Glyoxylate → 2-Oxoglutarate + Glycine  (cytosol)
   Genes: G_MEX5282781_1 [MEX5282781_1_Nitrospiraceae_bacterium_isolate_NOB02]

52. Glycine-cleavage complex (GCCa_Nitrospiraceae_bacterium_isolate_NOB02), EC 1.4.4.2
   Glycine + H+ + Lipoylprotein S2X → S Aminomethyldihydrolipoylprotein CH6NS2X + CO2  (cytosol)
   Genes: G_MEX5282938_1 [MEX5282938_1_Nitrospiraceae_bacterium_isolate_NOB02] or G_MEX5282939_1 [MEX5282939_1_Nitrospiraceae_bacterium_isolate_NOB02] or G_MEX5283102_1 [MEX5283102_1_Nitrospiraceae_bacterium_isolate_NOB02]

53. Glycine cleavage complex (GCCb_Nitrospiraceae_bacterium_isolate_NOB02), EC 2.1.2.10
   S Aminomethyldihydrolipoylprotein CH6NS2X + 5,6,7,8-Tetrahydrofolate → Dihydrolipolprotein H2S2X + 5,10-Methylenetetrahydrofolate + Ammonium  (cytosol)
   Genes: G_MEX5282938_1 [MEX5282938_1_Nitrospiraceae_bacterium_isolate_NOB02] or G_MEX5283102_1 [MEX5283102_1_Nitrospiraceae_bacterium_isolate_NOB02]

54. Glycine-cleavage complex (GCCc_Nitrospiraceae_bacterium_isolate_NOB02), EC 1.8.1.4
   Dihydrolipolprotein H2S2X + NAD+ → H+ + Lipoylprotein S2X + NADH  (cytosol)
   Genes: G_MEX5280763_1 [MEX5280763_1_Nitrospiraceae_bacterium_isolate_NOB02] or G_MEX5282939_1 [MEX5282939_1_Nitrospiraceae_bacterium_isolate_NOB02] or G_MEX5283780_1 [MEX5283780_1_Nitrospiraceae_bacterium_isolate_NOB02] or (G_MEX5281655_1 [MEX5281655_1_Nitrospiraceae_bacterium_isolate_NOB02] and G_MEX5282939_1 [MEX5282939_1_Nitrospiraceae_bacterium_isolate_NOB02])

55. Glycine hydroxymethyltransferase, reversible (GHMT2r_Nitrospiraceae_bacterium_isolate_NOB02), EC 2.1.2.1
   L-Serine + 5,6,7,8-Tetrahydrofolate ⇌ Glycine + H2O + 5,10-Methylenetetrahydrofolate  (cytosol)
   Genes: G_MEX5283988_1 [MEX5283988_1_Nitrospiraceae_bacterium_isolate_NOB02]

56. Glycine C-acetyltransferase (GLYAT_Nitrospiraceae_bacterium_isolate_NOB02), EC 2.3.1.29, 2.3.1.37
   Acetyl-CoA + Glycine ⇌ L-2-Amino-3-oxobutanoate + CoA  (cytosol)
   Genes: G_MEX5279919_1 [MEX5279919_1_Nitrospiraceae_bacterium_isolate_NOB02] or G_MEX5282784_1 [MEX5282784_1_Nitrospiraceae_bacterium_isolate_NOB02]

57. Serine-glyoxilate aminotransferase (SPT_syn_Nitrospiraceae_bacterium_isolate_NOB02), EC 2.6.1.45
   Glyoxylate + L-Serine ⇌ Glycine + Hydroxypyruvate  (cytosol)
   Genes: G_MEX5282781_1 [MEX5282781_1_Nitrospiraceae_bacterium_isolate_NOB02]

58. Hydroxypyruvate reductase (NADH) (HPYRRx_Nitrospiraceae_bacterium_isolate_NOB02), EC 1.1.1.26, 1.1.1.29, 1.1.1.81
   H+ + Hydroxypyruvate + NADH → (R)-Glycerate + NAD+  (cytosol)
   Genes: G_MEX5281940_1 [MEX5281940_1_Nitrospiraceae_bacterium_isolate_NOB02]

59. Hydroxypyruvate reductase (NADPH) (HPYRRy_Nitrospiraceae_bacterium_isolate_NOB02), EC 1.1.1.79, 1.1.1.81
   H+ + Hydroxypyruvate + NADPH → (R)-Glycerate + NADP+  (cytosol)
   Genes: G_MEX5280508_1 [MEX5280508_1_Nitrospiraceae_bacterium_isolate_NOB02]

60. Homoserine dehydrogenase (NADPH) (HSDy_Nitrospiraceae_bacterium_isolate_NOB02), EC 1.1.1.3
   L-Homoserine + NADP+ ⇌ L-Aspartate 4-semialdehyde + H+ + NADPH  (cytosol)
   Genes: G_MEX5279989_1 [MEX5279989_1_Nitrospiraceae_bacterium_isolate_NOB02]

61. Homoserine kinase (HSK_Nitrospiraceae_bacterium_isolate_NOB02), EC 2.7.1.39
   ATP + L-Homoserine → ADP + H+ + O-Phospho-L-homoserine  (cytosol)
   Genes: G_MEX5283664_1 [MEX5283664_1_Nitrospiraceae_bacterium_isolate_NOB02]

62. Threonine synthase (THRS_Nitrospiraceae_bacterium_isolate_NOB02), EC 4.2.3.1
   H2O + O-Phospho-L-homoserine → Phosphate + L-Threonine  (cytosol)
   Genes: G_MEX5279990_1 [MEX5279990_1_Nitrospiraceae_bacterium_isolate_NOB02] or G_MEX5283429_1 [MEX5283429_1_Nitrospiraceae_bacterium_isolate_NOB02]

63. Threonine aldolase (THRA_Nitrospiraceae_bacterium_isolate_NOB02), EC 4.1.2.48, 4.1.2.5
   L-Threonine → Acetaldehyde + Glycine  (cytosol)
   Genes: G_MEX5280211_1 [MEX5280211_1_Nitrospiraceae_bacterium_isolate_NOB02] or G_MEX5283988_1 [MEX5283988_1_Nitrospiraceae_bacterium_isolate_NOB02]

64. L-threonine dehydrogenase (THRD_Nitrospiraceae_bacterium_isolate_NOB02), EC 1.1.1.103
   NAD+ + L-Threonine → L-2-Amino-3-oxobutanoate + H+ + NADH  (cytosol)
   Genes: G_MEX5279920_1 [MEX5279920_1_Nitrospiraceae_bacterium_isolate_NOB02]

65. Phosphoglycerate dehydrogenase (PGCD_Nitrospiraceae_bacterium_isolate_NOB02), EC 1.1.1.95
   3-Phospho-D-glycerate + NAD+ → 3-Phosphohydroxypyruvate + H+ + NADH  (cytosol)
   Genes: G_MEX5282780_1 [MEX5282780_1_Nitrospiraceae_bacterium_isolate_NOB02]

66. Phosphoserine phosphatase (L-serine) (PSP_L_Nitrospiraceae_bacterium_isolate_NOB02), EC 3.1.3.3
   H2O + O-Phospho-L-serine → Phosphate + L-Serine  (cytosol)
   Genes: G_MEX5280916_1 [MEX5280916_1_Nitrospiraceae_bacterium_isolate_NOB02] or G_MEX5283472_1 [MEX5283472_1_Nitrospiraceae_bacterium_isolate_NOB02] or G_MEX5283527_1 [MEX5283527_1_Nitrospiraceae_bacterium_isolate_NOB02]

67. Serine-pyruvate aminotransferase (SPTc_Nitrospiraceae_bacterium_isolate_NOB02), EC 2.6.1.51
   Pyruvate + L-Serine → L-Alanine + Hydroxypyruvate  (cytosol)
   Genes: G_MEX5282781_1 [MEX5282781_1_Nitrospiraceae_bacterium_isolate_NOB02]

68. Tryptophan synthase (indoleglycerol phosphate) (TRPS1_Nitrospiraceae_bacterium_isolate_NOB02), EC 4.2.1.20
   C'-(3-Indolyl)-glycerol 3-phosphate + L-Serine → Glyceraldehyde 3-phosphate + H2O + L-Tryptophan  (cytosol)
   Genes: G_MEX5282872_1 [MEX5282872_1_Nitrospiraceae_bacterium_isolate_NOB02] or G_MEX5282873_1 [MEX5282873_1_Nitrospiraceae_bacterium_isolate_NOB02] or (G_MEX5282872_1 [MEX5282872_1_Nitrospiraceae_bacterium_isolate_NOB02] and G_MEX5282873_1 [MEX5282873_1_Nitrospiraceae_bacterium_isolate_NOB02])

69. Sarcosine oxidase (SARCOX_Nitrospiraceae_bacterium_isolate_NOB02), EC 1.5.3.1
   H2O + O2 + Sarcosine → Formaldehyde + Glycine + Hydrogen peroxide  (cytosol)

Genes: G_MEX5220032_1, G_MEX5217067_1, G_MEX5217805_1, G_MEX5219226_1, G_MEX5217850_1, G_MEX5216915_1, G_MEX5218233_1, G_MEX5218345_1, G_MEX5217737_1, G_MEX5219310_1, G_MEX5219313_1, G_MEX5218574_1, G_MEX5219314_1, G_MEX5217981_1, G_MEX5217802_1, G_MEX5217617_1, G_MEX5217843_1, G_MEX5218305_1, G_MEX5219160_1, G_MEX5217874_1, G_MEX5216436_1, G_MEX5217738_1, G_MEX5219564_1, G_MEX5217803_1, G_MEX5219748_1, G_MEX5218490_1, G_MEX5218491_1, G_MEX5213098_1, G_MEX5213802_1, G_MEX5215978_1, G_MEX5212968_1, G_MEX5214165_1, G_MEX5213415_1, G_MEX5213629_1, G_MEX5213628_1, G_MEX5215141_1, G_MEX5215572_1, G_MEX5214216_1, G_MEX5213875_1, G_MEX5213530_1, G_MEX5213805_1, G_MEX5213782_1, G_MEX5215694_1, G_MEX5215972_1, G_MEX5213954_1, G_MEX5215194_1, G_MEX5214923_1, G_MEX5215940_1, G_MEX5213874_1, G_MEX5213804_1, G_MEX5214633_1, G_MEX5214133_1, G_MEX5214134_1, G_MEX5283292_1, G_MEX5279992_1, G_MEX5283520_1, G_MEX5282938_1, G_MEX5282939_1, G_MEX5283102_1, G_MEX5280763_1, G_MEX5283780_1, G_MEX5281655_1, G_MEX5283988_1, G_MEX5279919_1, G_MEX5282784_1, G_MEX5282781_1, G_MEX5281940_1, G_MEX5280508_1, G_MEX5279989_1, G_MEX5283664_1, G_MEX5282780_1, G_MEX5280916_1, G_MEX5283472_1, G_MEX5283527_1, G_MEX5280211_1, G_MEX5279920_1, G_MEX5279990_1, G_MEX5283429_1, G_MEX5282872_1, G_MEX5282873_1